AGORA2 Escherichia coli TW11039: Others
Organism: Escherichia coli TW11039
4 reactions and 4 genes.

reaction | equation | compartment | EC | gene rule | PMID
CRNCDH: Carnityl-CoA dehydratse | L-Carnitinyl-CoA <=> crotonobetainyl-CoA + Water | cytosol | 4.2.1.149 | ECTW11039_RS24335 | -
DHBS: 2,3-dihydroxybenzoate adenylate synthase | 2,3-Dihydroxybenzoate + ATP + proton => (2,3-Dihydroxybenzoyl)adenylate + Diphosphate | cytosol | 2.7.7.58 | ECTW11039_RS21295 | -
PRODTHLOX: NADPH protein-disulfide oxidoreductase | Nicotinamide adenine dinucleotide phosphate + Protein dithiol <=> proton + Nicotinamide adenine dinucleotide phosphate - reduced + Protein disulfide | cytosol | - | ECTW11039_RS00795 | -
TRDOXOX: Peptide-methionine thioredoxin-disulfide S-oxidoreductase | Water + Peptide-L-methionine + Oxidized thioredoxin <=> Peptide-L-methionine (R)-S-oxide + Reduced thioredoxin | cytosol | - | ECTW11039_RS13560 | -

Genes: ECTW11039_RS24335, ECTW11039_RS21295, ECTW11039_RS00795, ECTW11039_RS13560